One subsystem of 100134.0 (lanl/friendlyNets), a genome-scale metabolic model of Anaerocolumna xylanovorans: 9 reactions and 5 genes.
The model file names no subsystems; reactions are grouped by the subsystem or pathway that their identifiers have in BiGG, VMH, KEGG or MetaCyc, so a group may be only a fragment of its pathway.

- D-Ribulose5-phosphate → Formate + 3-4-dihydroxy-2-butanone4-phosphate + H+ in the cytosol. D-ribulose 5-phosphate formate-lyase (L-3,4-dihydroxybutan-2-one 4-phosphate-forming) (EC 4.1.99.12), encoded by SHO46892.1.
- 4--1-D-Ribitylamino-5-aminouracil + 3-4-dihydroxy-2-butanone4-phosphate → 6-7-Dimethyl-8--1-D-ribityllumazine + 2 H2O + Phosphate + H+ in the cytosol. 5-amino-6-(D-ribitylamino)uracil butanedionetransferase (EC 2.5.1.78), encoded by SHO46894.1.
- H+ + 2 6-7-Dimethyl-8--1-D-ribityllumazine → Riboflavin + 4--1-D-Ribitylamino-5-aminouracil in the cytosol. 6,7-Dimethyl-8-(1-D-ribityl)lumazine:6,7-dimethyl-8-(1-D-ribityl)lumazine 2,3-butanediyltransferase (EC 2.5.1.9), encoded by SHO46889.1.
- Riboflavin + ATP → FMN + ADP + H+ in the cytosol. ATP:riboflavin 5'-phosphotransferase (EC 2.7.1.26), encoded by SHO49740.1.
- ATP + FMN → PPi + FAD in the cytosol. ATP:FMN adenylyltransferase (EC 2.7.7.2), encoded by SHO49740.1.
- 3 H2O + GTP → 2,5-Diamino-6-(5'-phosphoribosylamino)-4-pyrimidineone + PPi + Formate + 3 H+ in the cytosol. GTP 7,8-8,9-dihydrolase (diphosphate-forming) (EC 3.5.4.25), encoded by SHO46892.1.
- H2O + H+ + 2,5-Diamino-6-(5'-phosphoribosylamino)-4-pyrimidineone → 5-Amino-6--5-phosphoribosylaminouracil + NH3 in the cytosol. 2,5-Diamino-6-hydroxy-4-(5-phosphoribosylamino)-pyrimidine 2-aminohydrolase (EC 3.5.4.26), encoded by SHO46885.1.
- 5-Amino-6--5-phosphoribitylaminouracil + NADP ⇌ NADPH + H+ + 5-Amino-6--5-phosphoribosylaminouracil in the cytosol. 5-amino-6-(5-phosphoribitylamino)uracil:NADP+ 1'-oxidoreductase (EC 1.1.1.193), encoded by SHO46885.1.
- 2,5-diamino-6-ribitylamino-4(3H)-pyrimidinone 5'-phosphate + H2O + H+ → NH3 + 5-Amino-6--5-phosphoribitylaminouracil in the cytosol. 2,5-diamino-6-ribitylamino-4(3H)-pyrimidinone 5'-phosphate deaminase (EC 3.5.4.-), encoded by SHO46885.1.

Subsystem: Riboflavin metabolism